Sulfur metabolism in an organism or community that the file does not name
Subsystem of SRR9206145.asm1 (Gibbons-Lab/2021_microbiome_course_data), a genome-scale metabolic model of an organism or community that the file does not name. It holds 5 reactions and 3 genes.
The model file names no subsystems; reactions are grouped by the subsystem or pathway that their identifiers have in BiGG, VMH, KEGG or MetaCyc, so a group may be only a fragment of its pathway.

reaction | equation | compartment | EC | gene rule | PMID
Adenosine 5'-phosphosulfate reductase; | Adenosine 5'-phosphosulfate + Reduced thioredoxin → AMP + 2 H+ + Sulfite + Oxidized thioredoxin | cytosol | 1.8.4.10 | k141_154_45 or k141_74_111 | -
FMNH2 dependent monooxygenase | Reduced FMN + O2 + Taurine → Aminoacetaldehyde + FMN C17H19N4O9P + H2O + H+ + Sulfite | cytosol | - | - | -
Aminoacetaldehyde oxidation | Aminoacetaldehyde + H2O + Nicotinamide adenine dinucleotide ⇌ Glycine + 2 H+ + Nicotinamide adenine dinucleotide - reduced | cytosol | - | - | -
Metanesulfonate reductase  NADPH2 | Methanethiol + 3 H2O + 3 Nicotinamide adenine dinucleotide phosphate ⇌ 4 H+ + Methanesulfonate + 3 Nicotinamide adenine dinucleotide phosphate - reduced | cytosol | 1.8.2.2 | - | -
Sulfite reductase (menaquinol) periplasmic | 2 H+ [periplasm] + 3 Menaquinol 8 [cytosol] + Sulfite [periplasm] → 3 H2O [periplasm] + Hydrogen sulfide [periplasm] + 3 Menaquinone 8 [cytosol] | several | - | k141_89_93 | -

Genes: k141_154_45, k141_74_111, k141_89_93